# One carbon pool by folate - Rhodococcus sp. M8-35
KEGG pathway rhmz00670
Organism: Rhodococcus sp. M8-35 (Prokaryotes > Bacteria > Actinomycetota > Rhodococcus)
Projected from a reference pathway through KEGG orthologs, so not all of it need apply to this organism.
Only part of this genome's gene assignments is listed here.
Class: Metabolism > Metabolism of cofactors and vitamins

Methionine degradation (module M00035, partly present)
1) L-Methionine => S-Adenosyl-L-methionine. Orthophosphate + Diphosphate + S-Adenosyl-L-methionine <=> ATP + L-Methionine + H2O (R00177, EC 2.5.1.6). Catalysed by S-adenosylmethionine synthetase: metK (QWU03_03440).
2) S-Adenosyl-L-methionine => S-Adenosyl-L-homocysteine. Reaction R04858.
3) S-Adenosyl-L-homocysteine => L-Homocysteine. S-Adenosyl-L-homocysteine + H2O <=> Adenosine + L-Homocysteine (R00192, EC 3.13.2.1). Catalysed by adenosylhomocysteinase: ahcY (QWU03_07585).
4) L-Serine + L-Homocysteine => L-Cystathionine. Reaction R01290.

Further reactions
- Tetrahydrofolate <=> 5,10-Methylenetetrahydrofolate. [Protein]-S8-aminomethyldihydrolipoyllysine + Tetrahydrofolate <=> Dihydrolipoylprotein + 5,10-Methylenetetrahydrofolate + Ammonia (R04125, EC 2.1.2.10). Catalysed by glycine cleavage system T protein (aminomethyltransferase): gcvT (QWU03_05970).
- 5,10-Methenyltetrahydrofolate => Folinic acid. Folinic acid <=> 5,10-Methenyltetrahydrofolate + H2O (R02300, EC 2.1.2.10). Catalysed by glycine cleavage system T protein (aminomethyltransferase): gcvT.
- 10-Formyltetrahydrofolate => Tetrahydrofolate. 10-Formyltetrahydrofolate + H2O <=> Formate + Tetrahydrofolate (R00944, EC 3.5.1.10). Catalysed by formyltetrahydrofolate deformylase: purU (QWU03_09965).
- 10-Formyltetrahydrofolate <=> Tetrahydrofolate. 10-Formyltetrahydrofolate + 1-(5'-Phosphoribosyl)-5-amino-4-imidazolecarboxamide <=> Tetrahydrofolate + 1-(5'-Phosphoribosyl)-5-formamido-4-imidazolecarboxamide (R04560, EC 2.1.2.3). Catalysed by phosphoribosylaminoimidazolecarboxamide formyltransferase / IMP cyclohydrolase: purH (QWU03_25045).

Other genes on the map
- lpdA (QWU03_10280): dihydrolipoyl dehydrogenase [K00382; EC 1.8.1.4]
- lpdA (QWU03_12930): dihydrolipoyl dehydrogenase [K00382; EC 1.8.1.4]
